Path2Models BMID000000142562: Pyrimidine metabolism
Organism: Mycoplasma genitalium M6282
22 reactions and 23 genes.
The model assigns no subsystems; reactions are grouped by the KEGG pathway of their KEGG reaction, so a group may be only a fragment of its pathway. Arrows are two-way because the pipeline did not curate directions.

1. ATP:UMP phosphotransferase, EC 2.7.4.14, 2.7.4.22, 2.7.4.25, 2.7.4.4
   UDP + ADP <-> ATP + UMP(2-)  (intracellular)
   Genes: CM3_02685 or CM3_02075

2. UMP:diphosphate phospho-alpha-D-ribosyltransferase, EC 2.4.2.9
   uracil + 5-phosphoribosyl diphosphate <-> diphosphate(3-) + UMP(2-)  (intracellular)
   Genes: CM3_00160

3. UTP:RNA uridylyltransferase, EC 2.7.7.48, 2.7.7.52, 2.7.7.6
   diphosphate(3-) + A 3'-phosphopolynucleotide <-> UTP (3-) + A 3'-phosphopolynucleotide  (intracellular)
   Genes: CM3_00115 or CM3_01090 or CM3_02155 or CM3_02160

4. CTP:RNA cytidylyltransferase (DNA-directed), EC 2.7.7.48, 2.7.7.6
   A 3'-phosphopolynucleotide + CTP(3-) <-> diphosphate(3-) + A 3'-phosphopolynucleotide  (intracellular)
   Genes: CM3_00115 or CM3_01090 or CM3_02155 or CM3_02160

5. Deoxycytidine triphosphate:DNA deoxynucleotidyltransferase (DNA-directed), EC 2.7.7.7
   diphosphate(3-) + DNA <-> dCTP(3-) + DNA  (intracellular)
   Genes: CM3_00005 or CM3_00035 or CM3_00165 or CM3_01660 or CM3_01665 or CM3_01995 or CM3_02610

6. deoxythymidine triphosphate:DNA deoxynucleotidyltransferase (DNA-directed), EC 2.7.7.7
   diphosphate(3-) + DNA <-> dTTP(3-) + DNA  (intracellular)
   Genes: CM3_00005 or CM3_00035 or CM3_00165 or CM3_01660 or CM3_01665 or CM3_01995 or CM3_02610

7. ATP:CMP phosphotransferase, EC 2.7.4.14, 2.7.4.25, 2.7.4.3
   CDP + ADP <-> ATP + CMP  (intracellular)
   Genes: CM3_02075

8. Cytidine aminohydrolase, EC 3.5.4.5
   H(+) + H2O + cytidine <-> NH4(+) + uridine  (intracellular)
   Genes: CM3_00295

9. Deoxycytidine aminohydrolase, EC 3.5.4.14, 3.5.4.5
   H(+) + H2O + 2'-deoxycytidine <-> NH4(+) + 2'-deoxyuridine  (intracellular)
   Genes: CM3_00295

10. ATP:deoxyuridine 5'-phosphotransferase, EC 2.7.1.21, 2.7.1.76
   H(+) + dUMP + ADP <-> ATP + 2'-deoxyuridine  (intracellular)
   Genes: CM3_00190

11. deoxyuridine:orthophosphate 2-deoxy-D-ribosyltransferase, EC 2.4.2.1, 2.4.2.2, 2.4.2.23, 2.4.2.4
   2'-deoxyuridine + phosphate <-> uracil + 2-deoxy-alpha-D-ribose 1-phosphate(2-)  (intracellular)
   Genes: CM3_00280

12. Cytidine:orthophosphate alpha-D-ribosyltransferase, EC 2.4.2.2
   cytidine + phosphate <-> alpha-D-ribose 1-phosphate(2-) + cytosine  (intracellular)
   Genes: CM3_00290

13. Cytidine ribohydrolase, EC 3.2.2.1, 3.2.2.3, 3.2.2.8
   H2O + cytidine <-> beta-D-ribose + cytosine  (intracellular)
   Genes: CM3_00290

14. ATP:dTMP phosphotransferase, EC 2.7.4.12, 2.7.4.9
   dTDP + ADP <-> dTMP + ATP  (intracellular)
   Genes: CM3_00030

15. 5,10-Methylenetetrahydrofolate:dUMP C-methyltransferase, EC 2.1.1.45
   (6R)-5,10-methylenetetrahydrofolate + dUMP <-> dTMP + dihydrofolate(2-)  (intracellular)
   Genes: CM3_01445

16. ATP:thymidine 5'-phosphotransferase, EC 2.7.1.21
   H(+) + dTMP + ADP <-> ATP + thymidine  (intracellular)
   Genes: CM3_00190

17. 2'-Deoxyuridine 5'-diphosphate:oxidized-thioredoxin 2'-oxidoreductase, EC 1.17.4.1
   thioredoxin + UDP <-> thioredoxin disulfide + H2O + dUDP  (intracellular)
   Genes: CM3_01455 or CM3_01465

18. ATP:dUMP phosphotransferase, EC 2.7.4.14, 2.7.4.22, 2.7.4.25, 2.7.4.4, 2.7.4.9, 2.7.4.-
   dUDP + ADP <-> dUMP + ATP  (intracellular)
   Genes: CM3_00030

19. NADPH:oxidized-thioredoxin oxidoreductase, EC 1.6.4.5, 1.8.1.9
   H(+) + thioredoxin disulfide + NADPH <-> thioredoxin + NADP(+)  (intracellular)
   Genes: CM3_00635

20. 2'-Deoxycytidine diphosphate:oxidized-thioredoxin 2'-oxidoreductase, EC 1.17.4.1
   thioredoxin + CDP <-> thioredoxin disulfide + H2O + dCDP  (intracellular)
   Genes: CM3_01455 or CM3_01465

21. ATP:dCMP phosphotransferase, EC 2.7.4.14, 2.7.4.25, 2.7.4.-
   dCDP + ADP <-> dCMP(2-) + ATP  (intracellular)
   Genes: CM3_02075

22. dCDP nucleotidohydrolase, EC 3.6.1.12, 3.6.1.15, 3.6.1.19, 3.6.1.6, 3.6.1.9
   H2O + dCDP <-> H(+) + dCMP(2-) + phosphate  (intracellular)
   Genes: CM3_02075